Biotin metabolism in Francisella tularensis
Subsystem of 263.91 (emmamglass/Bacterial_Pathogens_GENRE_Database), a genome-scale metabolic model of Francisella tularensis. It holds 7 reactions and 10 genes.
The model file names no subsystems; reactions are grouped by the subsystem or pathway that their identifiers have in BiGG, VMH, KEGG or MetaCyc, so a group may be only a fragment of its pathway.
The model names genes by KEGG entries, such as fts:F92_02220. These are probably homologs, not this organism's own genes.

1. S-Adenosyl-L-Methionine:Malonyl-Coa O-Methyltransferase, EC 2.1.1.197
   S-Adenosyl-L-methionine + Malonyl-CoA <=> Malonyl-CoA methyl ester + S-Adenosyl-homocysteine  (cytosol)
   Genes: fts:F92_02220 or ftw:FTW_0829

2. 6-Carboxyhexanoyl-Coa:L-Alanine C-Carboxyhexanoyltransferase (Decarboxylating), EC 2.3.1.47
   Pimeloyl-CoA + L-Alanine + H+ <=> 8-Amino-7-oxononanoate + CoA + CO2  (cytosol)
   Genes: ftl:FTL_1273 or ptt:VY86_14285

3. 7,8-diaminonanoate transaminase, EC 2.6.1.62
   S-Adenosyl-L-methionine + 8-Amino-7-oxononanoate <=> S-Adenosyl-4-methylthio-2-oxobutanoate + 7-8-Diaminononanoate  (cytosol)
   Genes: fto:X557_06600

4. 7,8-Diaminononanoate:carbon-dioxide cyclo-ligase, EC 6.3.3.3
   7-8-Diaminononanoate + ATP + CO2 => Dethiobiotin + ADP + Phosphate + 3 H+  (cytosol)
   Genes: fto:X557_06620 or sgl:SG1466

5. Biotin:CoA ligase (AMP-forming), EC 6.2.1.11, 6.3.4.10, 6.3.4.11
   BIOT + ATP => Biotinyl-5-AMP + PPi  (cytosol)
   Genes: fto:X557_08155 or fto:X557_06625

6. Biotinyl-5'-AMP:apo-[carboxylase] ligase (AMP-forming), EC 6.3.4.10, 6.3.4.11, 6.3.4.15
   Apo-[carboxylase] + Biotinyl-5-AMP <=> AMP + 2 H+ + Holo-[carboxylase]  (cytosol)
   Genes: fto:X557_08155 or fto:X557_06625

7. Pimelyl-[Acyl-Carrier Protein] Methyl Ester Hydrolase, EC 3.1.1.85
   O-[S-(6-methoxycarbonylhexanoyl)pantetheine-4'-phosphoryl]-L-serine(1-) residue + H2O <=> 7-Hydroxy-7-oxoheptanoyl-[acyl-carrier protein] + Methanol  (cytosol)
   Genes: ftu:FTT_0941c